# Ribosome - Borrelia afzelii (Maryland)
KEGG pathway bafz03010
Organism: Borrelia afzelii (Maryland) (Prokaryotes > Bacteria > Spirochaetota > Borreliella)
Derived from the reference map by orthology, which does not show that the pathway is active here.
Class: Genetic Information Processing > Translation

## Genes
- BafPKo_0125: S1 RNA binding domain protein [K02945]
- rpsB (BafPKo_0121): ribosomal protein S2 [K02967]
- rpsC (BafPKo_0501): ribosomal protein S3 [K02982]
- rpsD (BafPKo_0635): ribosomal protein S4 [K02986]
- rpsE (BafPKo_0511): ribosomal protein S5 [K02988]
- rpsF (BafPKo_0113): ribosomal protein S6 [K02990]
- rpsG (BafPKo_0388): ribosomal protein S7 [K02992]
- rpsH (BafPKo_0508): 30S ribosomal protein S8 [K02994]
- BafPKo_0338: ribosomal S9/S16 family protein [K02996]
- rpsJ (BafPKo_0494): ribosomal protein S10 [K02946]
- BafPKo_0517: ribosomal S11 family protein [K02948]
- rpsL (BafPKo_0389): ribosomal protein S12 [K02950]
- rpsM (BafPKo_0516): 30S ribosomal protein S13 [K02952]
- rpsO (BafPKo_0832): ribosomal protein S15 [K02956]
- rpsP (BafPKo_0720): ribosomal protein S16 [K02959]
- rpsQ (BafPKo_0504): 30S ribosomal protein S17 [K02961]
- rpsR (BafPKo_0111): ribosomal protein S18 [K02963]
- rpsS (BafPKo_0499): ribosomal protein S19 [K02965]
- rpsT (BafPKo_0235): ribosomal protein S20 [K02968]
- rpsU (BafPKo_0258): ribosomal protein S21 [K02970]
- rplA (BafPKo_0394): ribosomal protein L1 [K02863]
- rplB (BafPKo_0498): ribosomal protein L2 [K02886]
- rplC (BafPKo_0495): 50S ribosomal protein L3 [K02906]
- BafPKo_0496: ribosomal L4/L1 family protein [K02926]
- rplE (BafPKo_0507): 50S ribosomal protein L5 [K02931]
- BafPKo_0509: ribosomal L6 family protein [K02933]
- rplL (BafPKo_0392): ribosomal protein L7/L12 [K02935]
- rplI (BafPKo_0110): ribosomal protein L9 [K02939]
- BafPKo_0393: ribosomal L10 family protein [K02864]
- rplK (BafPKo_0395): ribosomal protein L11 [K02867]
- rplM (BafPKo_0339): ribosomal protein L13 [K02871]
- rplN (BafPKo_0505): ribosomal protein L14 [K02874]
- rplO (BafPKo_0513): ribosomal protein L15 [K02876]
- rplP (BafPKo_0502): ribosomal protein L16 [K02878]
- rplQ (BafPKo_0519): ribosomal protein L17 [K02879]
- rplR (BafPKo_0510): ribosomal protein L18 [K02881]
- rplS (BafPKo_0724): ribosomal protein L19 [K02884]
- rplT (BafPKo_0185): ribosomal protein L20 [K02887]
- rplU (BafPKo_0804): ribosomal protein L21 [K02888]
- rplV (BafPKo_0500): ribosomal protein L22 [K02890]
- BafPKo_0497: ribosomal L23 family protein [K02892]
- rplX (BafPKo_0506): ribosomal protein L24 [K02895]
- BafPKo_0814: ribosomal protein L25, Ctc-form [K02897]
- rpmA (BafPKo_0806): ribosomal protein L27 [K02899]
- rpmB (BafPKo_0350): ribosomal protein L28 [K02902]
- rpmC (BafPKo_0503): ribosomal protein L29 [K02904]
- rpmD (BafPKo_0512): ribosomal protein L30 [K02907]
- rpmE (BafPKo_0231): ribosomal protein L31 [K02909]
- rpmH (BafPKo_0451): ribosomal protein L34 [K02914]
- rpmI (BafPKo_0186): ribosomal protein L35 [K02916]
- rpmJ (BafPKo_0515): ribosomal protein L36 [K02919]
- BafPKo_1005: 16S ribosomal RNA [K01977]
- BafPKo_1003: 23S ribosomal RNA [K01980]
- BafPKo_1001: 23S ribosomal RNA [K01980]
- BafPKo_1002: 5S ribosomal RNA [K01985]
- BafPKo_1000: 5S ribosomal RNA [K01985]
